One subsystem of ModelinRefCondition_sqdg183_9_12_15_c (bgoli/cbmpy-dev), a genome-scale metabolic model of an organism or community that the file does not name: 14 reactions.
The model file names no subsystems; reactions are grouped by the subsystem or pathway that their identifiers have in BiGG, VMH, KEGG or MetaCyc, so a group may be only a fragment of its pathway.

reaction | equation | compartment | EC | gene rule | PMID
3-isopropylmalate dehydrogenase reversible | Nicotinamide adenine dinucleotide + 3-Carboxy-2-hydroxy-4-methylpentanoate => H+ + Nicotinamide adenine dinucleotide - reduced + 3-Carboxy-4-methyl-2-oxopentanoate | cytosol | 1.1.1.85 | - | -
2-Oxo-4-methyl-3-carboxypentanoate decarboxylation | H+ + 3-Carboxy-4-methyl-2-oxopentanoate => CO2 + 4-Methyl-2-oxopentanoate | cytosol | 1.1.1.85 | - | -
leucine transaminase (irreversible) | L-Glutamate + 4-Methyl-2-oxopentanoate => 2-Oxoglutarate + L-Leucine | cytosol | 2.6.1.42, 2.6.1.6, 2.6.1.67 | - | -
valine transaminase | 2-Oxoglutarate + L-Valine <=> L-Glutamate + 3-Methyl-2-oxobutanoate | cytosol | 2.6.1.42, 2.6.1.6 | - | -
2-isopropylmalate synthase | H2O + Acetyl-CoA + 3-Methyl-2-oxobutanoate => H+ + Coenzyme A + 3-Carboxy-3-hydroxy-4-methylpentanoate | cytosol | 2.3.3.13 | - | -
2-isopropylmalate hydratase | H2O + 2-Isopropylmaleate <=> 3-Carboxy-3-hydroxy-4-methylpentanoate | cytosol | 4.2.1.33 | - | -
leucine transaminase | 2-Oxoglutarate + L-Leucine <=> L-Glutamate + 4-Methyl-2-oxopentanoate | cytosol | 2.6.1.42, 2.6.1.6, 2.6.1.67 | - | -
isoleucine transaminase | 2-Oxoglutarate + L-Isoleucine <=> L-Glutamate + (S)-3-Methyl-2-oxopentanoate | cytosol | 2.6.1.42 | - | -
Dihydroxy-acid dehydratase (2,3-dihydroxy-3-methylpentanoate) | (R)-2,3-Dihydroxy-3-methylpentanoate => H2O + (S)-3-Methyl-2-oxopentanoate | cytosol | 4.2.1.9 | - | -
acetolactate synthase | H+ + 2 Pyruvate => CO2 + (S)-2-Acetolactate | cytosol | 2.2.1.6 | - | -
L-threonine deaminase | L-Threonine => Ammonium + 2-Oxobutanoate | cytosol | 4.3.1.19 | - | -
2-aceto-2-hydroxybutanoate synthase | H+ + Pyruvate + 2-Oxobutanoate => CO2 + (S)-2-Aceto-2-hydroxybutanoate | cytosol | 2.2.1.6 | - | -
3-isopropylmalate dehydratase | 3-Carboxy-2-hydroxy-4-methylpentanoate <=> H2O + 2-Isopropylmaleate | cytosol | 4.2.1.33 | - | -
dihydroxy-acid dehydratase (2,3-dihydroxy-3-methylbutanoate) | (R)-2,3-Dihydroxy-3-methylbutanoate => H2O + 3-Methyl-2-oxobutanoate | cytosol | 4.2.1.9 | - | -

Subsystem: Valine, leucine, and isoleucine metabolism